A KEGG organism pathway
Organism: Francisella frigiditurris (Prokaryotes > Bacteria > other Gammaproteobacteria > Francisella)
Projected from a reference pathway through KEGG orthologs, so not all of it need apply to this organism.

[Reaction sequence 1]
1. Pyruvate => (S)-2-Acetolactate. (S)-2-Acetolactate + CO2 <=> 2 Pyruvate (R00226, EC 2.2.1.6). Catalysed by acetolactate synthase I/II/III large subunit: ilvB (KX01_562); acetolactate synthase I/III small subunit: KX01_563.
2. (S)-2-Acetolactate <=> 3-Hydroxy-3-methyl-2-oxobutanoic acid (R05071, EC 1.1.1.86). Catalysed by ketol-acid reductoisomerase: ilvC (KX01_442).
3. 3-Hydroxy-3-methyl-2-oxobutanoic acid => (R)-2,3-Dihydroxy-3-methylbutanoate. (R)-2,3-Dihydroxy-3-methylbutanoate + NADP+ <=> 3-Hydroxy-3-methyl-2-oxobutanoic acid + NADPH + H+ (R04440, EC 1.1.1.86). Catalysed by ketol-acid reductoisomerase: ilvC.
  Alternative to steps 2-3: (S)-2-Acetolactate => (R)-2,3-Dihydroxy-3-methylbutanoate. (R)-2,3-Dihydroxy-3-methylbutanoate + NADP+ <=> (S)-2-Acetolactate + NADPH + H+ (R04439, EC 1.1.1.86). Catalysed by ketol-acid reductoisomerase: ilvC.
4. (R)-2,3-Dihydroxy-3-methylbutanoate => 3-Methyl-2-oxobutanoic acid. (R)-2,3-Dihydroxy-3-methylbutanoate <=> 3-Methyl-2-oxobutanoic acid + H2O (R04441, EC 4.2.1.9). Catalysed by dihydroxy-acid dehydratase: ilvD (KX01_561).
5. 3-Methyl-2-oxobutanoic acid <=> L-Valine. L-Valine + 2-Oxoglutarate <=> 3-Methyl-2-oxobutanoic acid + L-Glutamate (R01214, EC 2.6.1.42). Catalysed by branched-chain amino acid aminotransferase: ilvE (KX01_957).
6. New starting compound: 2-Oxobutanoate => (S)-2-Aceto-2-hydroxybutanoate. Pyruvate + 2-Oxobutanoate <=> (S)-2-Aceto-2-hydroxybutanoate + CO2 (R08648, EC 2.2.1.6). Catalysed by acetolactate synthase I/II/III large subunit: ilvB; acetolactate synthase I/III small subunit: KX01_563.
7. (S)-2-Aceto-2-hydroxybutanoate <=> (R)-3-Hydroxy-3-methyl-2-oxopentanoate (R05069, EC 1.1.1.86). Catalysed by ketol-acid reductoisomerase: ilvC.
8. (R)-3-Hydroxy-3-methyl-2-oxopentanoate => (R)-2,3-Dihydroxy-3-methylpentanoate. (R)-2,3-Dihydroxy-3-methylpentanoate + NADP+ <=> (R)-3-Hydroxy-3-methyl-2-oxopentanoate + NADPH + H+ (R05068, EC 1.1.1.86). Catalysed by ketol-acid reductoisomerase: ilvC.
9. (R)-2,3-Dihydroxy-3-methylpentanoate => (S)-3-Methyl-2-oxopentanoic acid. (R)-2,3-Dihydroxy-3-methylpentanoate <=> (S)-3-Methyl-2-oxopentanoic acid + H2O (R05070, EC 4.2.1.9). Catalysed by dihydroxy-acid dehydratase: ilvD.
10. (S)-3-Methyl-2-oxopentanoic acid <=> L-Isoleucine. L-Isoleucine + 2-Oxoglutarate <=> (S)-3-Methyl-2-oxopentanoic acid + L-Glutamate (R02199, EC 2.6.1.42). Catalysed by branched-chain amino acid aminotransferase: ilvE.

[Reaction sequence 2]
1. 5-Phospho-alpha-D-ribose 1-diphosphate => 1-(5-Phospho-D-ribosyl)-ATP. 1-(5-Phospho-D-ribosyl)-ATP + Diphosphate <=> ATP + 5-Phospho-alpha-D-ribose 1-diphosphate (R01071, EC 2.4.2.17). Catalysed by ATP phosphoribosyltransferase: hisG (KX01_1655).
2. 1-(5-Phospho-D-ribosyl)-ATP => Phosphoribosyl-AMP. 1-(5-Phospho-D-ribosyl)-ATP + H2O <=> Phosphoribosyl-AMP + Diphosphate (R04035, EC 3.6.1.31). Catalysed by phosphoribosyl-AMP cyclohydrolase / phosphoribosyl-ATP pyrophosphohydrolase: hisE (KX01_1648).
3. Phosphoribosyl-AMP => 5-(5-Phospho-D-ribosylaminoformimino)-1-(5-phosphoribosyl)-imidazole-4-carboxamide. Phosphoribosyl-AMP + H2O <=> 5-(5-Phospho-D-ribosylaminoformimino)-1-(5-phosphoribosyl)-imidazole-4-carboxamide (R04037, EC 3.5.4.19). Catalysed by phosphoribosyl-AMP cyclohydrolase / phosphoribosyl-ATP pyrophosphohydrolase: hisE.
4. 5-(5-Phospho-D-ribosylaminoformimino)-1-(5-phosphoribosyl)-imidazole-4-carboxamide <=> N-(5'-Phospho-D-1'-ribulosylformimino)-5-amino-1-(5''-phospho-D-ribosyl)-4-imidazolecarboxamide (R04640, EC 5.3.1.16). Catalysed by phosphoribosylformimino-5-aminoimidazole carboxamide ribotide isomerase: hisA (KX01_1650).
5. N-(5'-Phospho-D-1'-ribulosylformimino)-5-amino-1-(5''-phospho-D-ribosyl)-4-imidazolecarboxamide => D-erythro-1-(Imidazol-4-yl)glycerol 3-phosphate. N-(5'-Phospho-D-1'-ribulosylformimino)-5-amino-1-(5''-phospho-D-ribosyl)-4-imidazolecarboxamide + L-Glutamine <=> D-erythro-1-(Imidazol-4-yl)glycerol 3-phosphate + 1-(5'-Phosphoribosyl)-5-amino-4-imidazolecarboxamide + L-Glutamate (R04558, EC 4.3.2.10). Catalysed by imidazole glycerol-phosphate synthase subunit HisF: hisF (KX01_1649); imidazole glycerol-phosphate synthase subunit HisH: hisH (KX01_1651).
6. D-erythro-1-(Imidazol-4-yl)glycerol 3-phosphate => 3-(Imidazol-4-yl)-2-oxopropyl phosphate. D-erythro-1-(Imidazol-4-yl)glycerol 3-phosphate <=> 3-(Imidazol-4-yl)-2-oxopropyl phosphate + H2O (R03457, EC 4.2.1.19). Catalysed by imidazoleglycerol-phosphate dehydratase / histidinol-phosphatase: hisB (KX01_1652).
7. 3-(Imidazol-4-yl)-2-oxopropyl phosphate => L-Histidinol phosphate. L-Histidinol phosphate + 2-Oxoglutarate <=> 3-(Imidazol-4-yl)-2-oxopropyl phosphate + L-Glutamate (R03243, EC 2.6.1.9). Catalysed by histidinol-phosphate aminotransferase: hisC (KX01_1653).
8. L-Histidinol phosphate => L-Histidinol. L-Histidinol phosphate + H2O <=> L-Histidinol + Orthophosphate (R03013, EC 3.1.3.15). Catalysed by imidazoleglycerol-phosphate dehydratase / histidinol-phosphatase: hisB.
9. L-Histidinol => L-Histidinal. L-Histidinol + NAD+ <=> L-Histidinal + NADH + H+ (R03012, EC 1.1.1.23). Catalysed by histidinol dehydrogenase: hisD (KX01_1654).
10. L-Histidinal => L-Histidine. L-Histidinal + H2O + NAD+ <=> L-Histidine + NADH + H+ (R01163, EC 1.1.1.23). Catalysed by histidinol dehydrogenase: hisD.

[Reaction sequence 3]
1. Phosphoenolpyruvate + D-Erythrose 4-phosphate => 2-Dehydro-3-deoxy-D-arabino-heptonate 7-phosphate. Phosphoenolpyruvate + D-Erythrose 4-phosphate + H2O <=> 2-Dehydro-3-deoxy-D-arabino-heptonate 7-phosphate + Orthophosphate (R01826, EC 2.5.1.54). Catalysed by 3-deoxy-7-phosphoheptulonate synthase: KX01_1253.
2. 2-Dehydro-3-deoxy-D-arabino-heptonate 7-phosphate => 3-Dehydroquinate. 2-Dehydro-3-deoxy-D-arabino-heptonate 7-phosphate <=> 3-Dehydroquinate + Orthophosphate (R03083, EC 4.2.3.4). Catalysed by 3-dehydroquinate synthase: aroB (KX01_1582).
3. 3-Dehydroquinate => 3-Dehydroshikimate. 3-Dehydroquinate <=> 3-Dehydroshikimate + H2O (R03084, EC 4.2.1.10). Catalysed by 3-dehydroquinate dehydratase II: aroQ (KX01_1733).
4. 3-Dehydroshikimate => Shikimate. Shikimate + NADP+ <=> 3-Dehydroshikimate + NADPH + H+ (R02413, EC 1.1.1.25). Catalysed by shikimate dehydrogenase: aroE (KX01_259).
5. Shikimate => Shikimate 3-phosphate. ATP + Shikimate <=> ADP + Shikimate 3-phosphate (R02412, EC 2.7.1.71). Catalysed by shikimate kinase: KX01_1583.
6. Shikimate 3-phosphate => 5-O-(1-Carboxyvinyl)-3-phosphoshikimate. Phosphoenolpyruvate + Shikimate 3-phosphate <=> Orthophosphate + 5-O-(1-Carboxyvinyl)-3-phosphoshikimate (R03460, EC 2.5.1.19). Catalysed by 3-phosphoshikimate 1-carboxyvinyltransferase: aroA (KX01_1222).
7. 5-O-(1-Carboxyvinyl)-3-phosphoshikimate => Chorismate. 5-O-(1-Carboxyvinyl)-3-phosphoshikimate <=> Chorismate + Orthophosphate (R01714, EC 4.2.3.5). Catalysed by chorismate synthase: aroC (KX01_715).

[Reaction sequence 4]
1. Chorismate => Anthranilate. Chorismate + Ammonia <=> Anthranilate + Pyruvate + H2O (R00985, EC 4.1.3.27). Catalysed by anthranilate synthase component I: trpE (KX01_431); anthranilate synthase component II: KX01_1155, KX01_432. Alternatively: Chorismate + L-Glutamine <=> Anthranilate + Pyruvate + L-Glutamate (R00986, EC 4.1.3.27). Catalysed by anthranilate synthase component I: trpE; anthranilate synthase component II: KX01_1155, KX01_432.
2. Anthranilate => N-(5-Phospho-D-ribosyl)anthranilate. N-(5-Phospho-D-ribosyl)anthranilate + Diphosphate <=> Anthranilate + 5-Phospho-alpha-D-ribose 1-diphosphate (R01073, EC 2.4.2.18). Catalysed by anthranilate phosphoribosyltransferase: trpD (KX01_433).
3. N-(5-Phospho-D-ribosyl)anthranilate <=> 1-(2-Carboxyphenylamino)-1-deoxy-D-ribulose 5-phosphate (R03509, EC 5.3.1.24). Catalysed by indole-3-glycerol phosphate synthase / phosphoribosylanthranilate isomerase: KX01_440.
4. 1-(2-Carboxyphenylamino)-1-deoxy-D-ribulose 5-phosphate => Indoleglycerol phosphate. 1-(2-Carboxyphenylamino)-1-deoxy-D-ribulose 5-phosphate <=> Indoleglycerol phosphate + CO2 + H2O (R03508, EC 4.1.1.48). Catalysed by indole-3-glycerol phosphate synthase / phosphoribosylanthranilate isomerase: KX01_440.
5. Indoleglycerol phosphate => L-Tryptophan. L-Serine + Indoleglycerol phosphate <=> L-Tryptophan + D-Glyceraldehyde 3-phosphate + H2O (R02722, EC 4.2.1.20). Catalysed by tryptophan synthase alpha chain: trpA (KX01_445); tryptophan synthase beta chain: trpB (KX01_444).

[Reaction sequence 5]
1. Glycerone phosphate <=> D-Glyceraldehyde 3-phosphate. D-Glyceraldehyde 3-phosphate <=> Glycerone phosphate (R01015, EC 5.3.1.1). Catalysed by triosephosphate isomerase (TIM): tpiA (KX01_359).
2. D-Glyceraldehyde 3-phosphate <=> 3-Phospho-D-glyceroyl phosphate. D-Glyceraldehyde 3-phosphate + Orthophosphate + NAD+ <=> 3-Phospho-D-glyceroyl phosphate + NADH + H+ (R01061, EC 1.2.1.12). Catalysed by glyceraldehyde 3-phosphate dehydrogenase (phosphorylating): gap (KX01_967).
3. 3-Phospho-D-glyceroyl phosphate <=> 3-Phospho-D-glycerate. ATP + 3-Phospho-D-glycerate <=> ADP + 3-Phospho-D-glyceroyl phosphate (R01512, EC 2.7.2.3). Catalysed by phosphoglycerate kinase: pgk (KX01_968).
4. 3-Phospho-D-glycerate <=> 2-Phospho-D-glycerate. 2-Phospho-D-glycerate <=> 3-Phospho-D-glycerate (R01518, EC 5.4.2.12). Catalysed by 2,3-bisphosphoglycerate-independent phosphoglycerate mutase: gpmI (KX01_890).
5. 2-Phospho-D-glycerate <=> Phosphoenolpyruvate. 2-Phospho-D-glycerate <=> Phosphoenolpyruvate + H2O (R00658, EC 4.2.1.11). Catalysed by enolase 1/2/3: eno (KX01_1210).
6. Phosphoenolpyruvate => Pyruvate. ATP + Pyruvate <=> ADP + Phosphoenolpyruvate (R00200, EC 2.7.1.40). Catalysed by pyruvate kinase: pyk (KX01_969).

[Reaction sequence 6]
1. L-Aspartate => 4-Phospho-L-aspartate. ATP + L-Aspartate <=> ADP + 4-Phospho-L-aspartate (R00480, EC 2.7.2.4). Catalysed by aspartate kinase: KX01_1634; bifunctional aspartokinase / homoserine dehydrogenase 1: KX01_224.
2. 4-Phospho-L-aspartate => L-Aspartate 4-semialdehyde. L-Aspartate 4-semialdehyde + Orthophosphate + NADP+ <=> 4-Phospho-L-aspartate + NADPH + H+ (R02291, EC 1.2.1.11). Catalysed by aspartate-semialdehyde dehydrogenase: asd (KX01_226).
3. L-Aspartate 4-semialdehyde => L-Homoserine. L-Homoserine + NAD+ <=> L-Aspartate 4-semialdehyde + NADH + H+ (R01773, EC 1.1.1.3). Catalysed by bifunctional aspartokinase / homoserine dehydrogenase 1: KX01_224. Alternatively: L-Homoserine + NADP+ <=> L-Aspartate 4-semialdehyde + NADPH + H+ (R01775, EC 1.1.1.3). Catalysed by bifunctional aspartokinase / homoserine dehydrogenase 1: KX01_224.
4. L-Homoserine => O-Phospho-L-homoserine. ATP + L-Homoserine <=> ADP + O-Phospho-L-homoserine (R01771, EC 2.7.1.39). Catalysed by homoserine kinase: thrB (KX01_223).
5. O-Phospho-L-homoserine => L-Threonine. O-Phospho-L-homoserine + H2O <=> L-Threonine + Orthophosphate (R01466, EC 4.2.3.1). Catalysed by threonine synthase: thrC (KX01_222), thrC (KX01_560).

[Reaction sequence 7]
1. D-Fructose 6-phosphate + D-Glyceraldehyde 3-phosphate <=> D-Erythrose 4-phosphate + D-Xylulose 5-phosphate (R01067, EC 2.2.1.1). Catalysed by transketolase: tkt (KX01_966).
2. D-Erythrose 4-phosphate + D-Fructose 6-phosphate <=> Sedoheptulose 7-phosphate + D-Glyceraldehyde 3-phosphate. Sedoheptulose 7-phosphate + D-Glyceraldehyde 3-phosphate <=> D-Erythrose 4-phosphate + D-Fructose 6-phosphate (R08575, EC 2.2.1.2). Catalysed by transaldolase: tal (KX01_1403).
3. Sedoheptulose 7-phosphate + D-Glyceraldehyde 3-phosphate <=> D-Ribose 5-phosphate + D-Xylulose 5-phosphate (R01641, EC 2.2.1.1). Catalysed by transketolase: tkt.
4. D-Xylulose 5-phosphate <=> D-Ribulose 5-phosphate. D-Ribulose 5-phosphate <=> D-Xylulose 5-phosphate (R01529, EC 5.1.3.1). Catalysed by ribulose-phosphate 3-epimerase: rpe (KX01_1110).
5. D-Ribulose 5-phosphate <=> D-Ribose 5-phosphate. D-Ribose 5-phosphate <=> D-Ribulose 5-phosphate (R01056, EC 5.3.1.6). Catalysed by ribose 5-phosphate isomerase A: rpiA (KX01_1715).

[Reaction sequence 8]
1. 3-Phospho-D-glycerate <=> 3-Phosphonooxypyruvate. 3-Phospho-D-glycerate + NAD+ <=> 3-Phosphonooxypyruvate + NADH + H+ (R01513, EC 1.1.1.95). Catalysed by D-3-phosphoglycerate dehydrogenase / 2-oxoglutarate reductase: KX01_1082.
2. 3-Phosphonooxypyruvate <=> O-Phospho-L-serine. O-Phospho-L-serine + 2-Oxoglutarate <=> 3-Phosphonooxypyruvate + L-Glutamate (R04173, EC 2.6.1.52). Catalysed by phosphoserine aminotransferase: KX01_1548.
3. O-Phospho-L-serine => L-Serine. O-Phospho-L-serine + H2O <=> L-Serine + Orthophosphate (R00582, EC 3.1.3.3). Catalysed by phosphoserine phosphatase: KX01_1810.

[Reaction sequence 9]
1. Oxaloacetate + Acetyl-CoA => Citrate. Citrate + CoA <=> Acetyl-CoA + H2O + Oxaloacetate (R00351, EC 2.3.3.1). Catalysed by citrate synthase: gltA (KX01_369).
2. Citrate => Isocitrate. Citrate <=> cis-Aconitate + H2O (R01325, EC 4.2.1.3). Catalysed by aconitate hydratase: acnA (KX01_614). Then: Isocitrate <=> cis-Aconitate + H2O (R01900, EC 4.2.1.3). Catalysed by aconitate hydratase: acnA. Alternatively: Citrate <=> Isocitrate (R01324, EC 4.2.1.3). Catalysed by aconitate hydratase: acnA.
3. Isocitrate => 2-Oxoglutarate. Isocitrate + NADP+ <=> Oxalosuccinate + NADPH + H+ (R01899, EC 1.1.1.42). Catalysed by isocitrate dehydrogenase: KX01_1768. Then: Oxalosuccinate <=> 2-Oxoglutarate + CO2 (R00268, EC 1.1.1.42). Catalysed by isocitrate dehydrogenase: KX01_1768. Alternatively: Isocitrate + NADP+ <=> 2-Oxoglutarate + CO2 + NADPH + H+ (R00267, EC 1.1.1.42). Catalysed by isocitrate dehydrogenase: KX01_1768.

[Reaction sequence 10]
1. L-Glutamate => L-Glutamyl 5-phosphate. ATP + L-Glutamate <=> ADP + L-Glutamyl 5-phosphate (R00239, EC 2.7.2.11). Catalysed by glutamate 5-kinase: proB (KX01_1687).
2. L-Glutamyl 5-phosphate => L-Glutamate 5-semialdehyde. L-Glutamate 5-semialdehyde + Orthophosphate + NADP+ <=> L-Glutamyl 5-phosphate + NADPH + H+ (R03313, EC 1.2.1.41). Catalysed by glutamate-5-semialdehyde dehydrogenase: proA (KX01_1686).
3. L-Glutamate 5-semialdehyde => (S)-1-Pyrroline-5-carboxylate. L-Glutamate 5-semialdehyde <=> (S)-1-Pyrroline-5-carboxylate + H2O (R03314). Non-enzymatic.
4. (S)-1-Pyrroline-5-carboxylate => L-Proline. L-Proline + NADP+ <=> (S)-1-Pyrroline-5-carboxylate + NADPH + H+ (R01251, EC 1.5.1.2). Catalysed by pyrroline-5-carboxylate reductase: proC (KX01_797).

[Reaction sequence 11]
1. Carbamoyl phosphate + L-Ornithine => L-Citrulline. Carbamoyl phosphate + L-Ornithine <=> Orthophosphate + L-Citrulline (R01398, EC 2.1.3.3). Catalysed by ornithine carbamoyltransferase: argF (KX01_1006).
2. L-Citrulline + L-Aspartate => N-(L-Arginino)succinate. ATP + L-Citrulline + L-Aspartate <=> AMP + Diphosphate + N-(L-Arginino)succinate (R01954, EC 6.3.4.5). Catalysed by argininosuccinate synthase: argG (KX01_1488).
3. N-(L-Arginino)succinate => L-Arginine + Fumarate. N-(L-Arginino)succinate <=> Fumarate + L-Arginine (R01086, EC 4.3.2.1). Catalysed by argininosuccinate lyase: argH (KX01_1489).

[Reaction sequence 12]
1. L-Serine + L-Homocysteine => L-Cystathionine. L-Serine + L-Homocysteine <=> L-Cystathionine + H2O (R01290, EC 4.2.1.22). Catalysed by cystathionine beta-synthase: KX01_933.
2. L-Cystathionine => L-Cysteine. L-Cystathionine + H2O <=> L-Cysteine + Ammonia + 2-Oxobutanoate (R01001, EC 4.4.1.1). Catalysed by cystathionine gamma-lyase: metC (KX01_525).

[Reaction sequence 13 (genes listed for only part of it)]
1. L-Aspartate => 4-Phospho-L-aspartate. Reaction R00480 (KX01_1634, KX01_224), as in step 1 of reaction sequence 6.
2. 4-Phospho-L-aspartate => L-Aspartate 4-semialdehyde. Reaction R02291 (asd), as in step 2 of reaction sequence 6.
3. L-Aspartate 4-semialdehyde => (2S,4S)-4-Hydroxy-2,3,4,5-tetrahydrodipicolinate. L-Aspartate 4-semialdehyde + Pyruvate <=> (2S,4S)-4-Hydroxy-2,3,4,5-tetrahydrodipicolinate + H2O (R10147, EC 4.3.3.7). Catalysed by 4-hydroxy-tetrahydrodipicolinate synthase: dapA (KX01_1632).
4. (2S,4S)-4-Hydroxy-2,3,4,5-tetrahydrodipicolinate => 2,3,4,5-Tetrahydrodipicolinate. 2,3,4,5-Tetrahydrodipicolinate + NAD+ + H2O <=> (2S,4S)-4-Hydroxy-2,3,4,5-tetrahydrodipicolinate + NADH + H+ (R04198, EC 1.17.1.8). Catalysed by 4-hydroxy-tetrahydrodipicolinate reductase: KX01_1633. Alternatively: 2,3,4,5-Tetrahydrodipicolinate + NADP+ + H2O <=> (2S,4S)-4-Hydroxy-2,3,4,5-tetrahydrodipicolinate + NADPH + H+ (R04199, EC 1.17.1.8). Catalysed by 4-hydroxy-tetrahydrodipicolinate reductase: KX01_1633.
5. 2,3,4,5-Tetrahydrodipicolinate => N-Succinyl-2-L-amino-6-oxoheptanedioate. Succinyl-CoA + 2,3,4,5-Tetrahydrodipicolinate + H2O <=> CoA + N-Succinyl-2-L-amino-6-oxoheptanedioate (R04365, EC 2.3.1.117). Catalysed by 2,3,4,5-tetrahydropyridine-2,6-dicarboxylate N-succinyltransferase: KX01_1631.
6. N-Succinyl-2-L-amino-6-oxoheptanedioate => N-Succinyl-LL-2,6-diaminoheptanedioate. Reaction R04475. No gene is listed for this step.
7. N-Succinyl-LL-2,6-diaminoheptanedioate => LL-2,6-Diaminoheptanedioate. Reaction R02734. No gene is listed for this step.
8. LL-2,6-Diaminoheptanedioate => meso-2,6-Diaminoheptanedioate. Reaction R02735. No gene is listed for this step.
9. meso-2,6-Diaminoheptanedioate => L-Lysine. meso-2,6-Diaminoheptanedioate <=> L-Lysine + CO2 (R00451, EC 4.1.1.20). Catalysed by diaminopimelate decarboxylase: KX01_1630, lysA (KX01_567), KX01_934.

[Reaction sequence 14 (genes listed for only part of it)]
1. L-Glutamate => N-Acetyl-L-glutamate. Acetyl-CoA + L-Glutamate <=> CoA + N-Acetyl-L-glutamate (R00259, EC 2.3.1.1). Catalysed by glutamate N-acetyltransferase / amino-acid N-acetyltransferase: argJ (KX01_1004).
2. N-Acetyl-L-glutamate => N-Acetyl-L-glutamate 5-phosphate. ATP + N-Acetyl-L-glutamate <=> ADP + N-Acetyl-L-glutamate 5-phosphate (R02649, EC 2.7.2.8). Catalysed by acetylglutamate kinase: argB (KX01_1005).
3. N-Acetyl-L-glutamate 5-phosphate => N-Acetyl-L-glutamate 5-semialdehyde. N-Acetyl-L-glutamate 5-semialdehyde + Orthophosphate + NADP+ <=> N-Acetyl-L-glutamate 5-phosphate + NADPH + H+ (R03443, EC 1.2.1.38). Catalysed by N-acetyl-gamma-glutamyl-phosphate reductase: argC (KX01_1003).
4. N-Acetyl-L-glutamate 5-semialdehyde => N-Acetylornithine. Reaction R02283. No gene is listed for this step.
5. N-Acetylornithine => L-Ornithine. N-Acetylornithine + L-Glutamate <=> L-Ornithine + N-Acetyl-L-glutamate (R02282, EC 2.3.1.35). Catalysed by glutamate N-acetyltransferase / amino-acid N-acetyltransferase: argJ.

[Reaction sequence 15]
1. Chorismate <=> Prephenate (R01715, EC 5.4.99.5). Catalysed by chorismate mutase: aroH (KX01_97); chorismate mutase / prephenate dehydrogenase: KX01_233.
2. Prephenate => Phenylpyruvate. Prephenate <=> Phenylpyruvate + H2O + CO2 (R01373, EC 4.2.1.51). Catalysed by prephenate dehydratase: pheA (KX01_1804).
3. Phenylpyruvate => L-Phenylalanine. L-Phenylalanine + 2-Oxoglutarate <=> Phenylpyruvate + L-Glutamate (R00694, EC 2.6.1.1, 2.6.1.9). Catalysed by aspartate aminotransferase: KX01_1135, KX01_1629, KX01_50; histidinol-phosphate aminotransferase: hisC.

[Reaction sequence 16]
1. Chorismate => Prephenate. Reaction R01715 (aroH, KX01_233), as in step 1 of reaction sequence 15.
2. Prephenate => 3-(4-Hydroxyphenyl)pyruvate. Prephenate + NAD+ <=> 3-(4-Hydroxyphenyl)pyruvate + CO2 + NADH + H+ (R01728, EC 1.3.1.12). Catalysed by chorismate mutase / prephenate dehydrogenase: KX01_233.
3. 3-(4-Hydroxyphenyl)pyruvate => L-Tyrosine. L-Tyrosine + 2-Oxoglutarate <=> 3-(4-Hydroxyphenyl)pyruvate + L-Glutamate (R00734, EC 2.6.1.1, 2.6.1.9). Catalysed by aspartate aminotransferase: KX01_1135, KX01_1629, KX01_50; histidinol-phosphate aminotransferase: hisC.

[Reaction sequence 17 (genes listed for only part of it)]
1. Pyruvate => (R)-2-Methylmalate. Reaction R07399. No gene is listed for this step.
2. (R)-2-Methylmalate => 2-Methylmaleate. (R)-2-Methylmalate <=> 2-Methylmaleate + H2O (R03896, EC 4.2.1.35). Catalysed by 3-isopropylmalate/(R)-2-methylmalate dehydratase large subunit: leuC (KX01_955); 3-isopropylmalate/(R)-2-methylmalate dehydratase small subunit: leuD (KX01_954).
3. 2-Methylmaleate => D-erythro-3-Methylmalate. 2-Methylmaleate + H2O <=> D-erythro-3-Methylmalate (R03898, EC 4.2.1.35). Catalysed by 3-isopropylmalate/(R)-2-methylmalate dehydratase large subunit: leuC; 3-isopropylmalate/(R)-2-methylmalate dehydratase small subunit: leuD.
4. D-erythro-3-Methylmalate => 2-Oxobutanoate. 2-Oxobutanoate + CO2 + NADH + H+ <=> D-erythro-3-Methylmalate + NAD+ (R00994, EC 1.1.1.85). Catalysed by 3-isopropylmalate dehydrogenase: leuB (KX01_953).

[Further reactions]
  L-Homoserine => O-Succinyl-L-homoserine. Succinyl-CoA + L-Homoserine <=> CoA + O-Succinyl-L-homoserine (R01777, EC 2.3.1.46). Catalysed by homoserine O-succinyltransferase/O-acetyltransferase: KX01_640.
  L-Methionine => S-Adenosyl-L-methionine. Orthophosphate + Diphosphate + S-Adenosyl-L-methionine <=> ATP + L-Methionine + H2O (R00177, EC 2.5.1.6). Catalysed by S-adenosylmethionine synthetase: metK (KX01_676).
  L-Arginine => L-Ornithine + Urea. L-Arginine + H2O <=> L-Ornithine + Urea (R00551, EC 3.5.3.1). Catalysed by arginase: KX01_1778.
  D-Fructose 1,6-bisphosphate <=> D-Glyceraldehyde 3-phosphate. D-Fructose 1,6-bisphosphate <=> Glycerone phosphate + D-Glyceraldehyde 3-phosphate (R01068, EC 4.1.2.13). Catalysed by fructose-bisphosphate aldolase, class II: fba (KX01_970).
  L-Arogenate => L-Phenylalanine. L-Arogenate <=> L-Phenylalanine + H2O + CO2 (R00691, EC 4.2.1.51). Catalysed by prephenate dehydratase: pheA.
  L-Serine => O-Acetyl-L-serine. L-Serine + Acetyl-CoA <=> O-Acetyl-L-serine + CoA (R00586, EC 2.3.1.30). Catalysed by serine O-acetyltransferase: KX01_1740.
  D-Ribose 5-phosphate => 5-Phospho-alpha-D-ribose 1-diphosphate. ATP + D-Ribose 5-phosphate <=> AMP + 5-Phospho-alpha-D-ribose 1-diphosphate (R01049, EC 2.7.6.1). Catalysed by ribose-phosphate pyrophosphokinase: prs (KX01_1458).
  3-Methyl-2-oxobutanoic acid => alpha-Isopropylmalate. alpha-Isopropylmalate + CoA <=> Acetyl-CoA + 3-Methyl-2-oxobutanoic acid + H2O (R01213, EC 2.3.3.13). Catalysed by 2-isopropylmalate synthase: KX01_208, KX01_956.
  alpha-Isopropylmalate => (2R,3S)-3-Isopropylmalate. (2R,3S)-3-Isopropylmalate <=> alpha-Isopropylmalate (R10170, EC 4.2.1.33). Catalysed by 3-isopropylmalate/(R)-2-methylmalate dehydratase large subunit: leuC; 3-isopropylmalate/(R)-2-methylmalate dehydratase small subunit: leuD.
  (2R,3S)-3-Isopropylmalate => 4-Methyl-2-oxopentanoate. (2R,3S)-3-Isopropylmalate + NAD+ <=> 4-Methyl-2-oxopentanoate + CO2 + NADH + H+ (R10052, EC 1.1.1.85). Catalysed by 3-isopropylmalate dehydrogenase: leuB.
  L-Aspartate <=> Oxaloacetate. L-Aspartate + 2-Oxoglutarate <=> Oxaloacetate + L-Glutamate (R00355, EC 2.6.1.1). Catalysed by aspartate aminotransferase: KX01_1135, KX01_1629, KX01_50.
  L-Aspartate => L-Asparagine. ATP + L-Aspartate + L-Glutamine + H2O <=> AMP + Diphosphate + L-Asparagine + L-Glutamate (R00578, EC 6.3.5.4). Catalysed by asparagine synthase (glutamine-hydrolysing): KX01_484.
  L-Glutamate => L-Glutamine. ATP + L-Glutamate + Ammonia <=> ADP + Orthophosphate + L-Glutamine (R00253, EC 6.3.1.2). Catalysed by glutamine synthetase: glnA (KX01_638).
  Glycine <=> L-Serine. 5,10-Methylenetetrahydrofolate + Glycine + H2O <=> Tetrahydrofolate + L-Serine (R00945, EC 2.1.2.1). Catalysed by glycine hydroxymethyltransferase: KX01_1682.
  L-Serine => Pyruvate. L-Serine <=> Pyruvate + Ammonia (R00220, EC 4.3.1.17). Catalysed by L-serine dehydratase: KX01_1801.
  L-Ornithine => L-Proline. L-Ornithine <=> L-Proline + Ammonia (R00671, EC 4.3.1.12). Catalysed by ornithine cyclodeaminase: KX01_1779.
  (S)-1-Pyrroline-5-carboxylate => L-Proline. L-Proline + NAD+ <=> (S)-1-Pyrroline-5-carboxylate + NADH + H+ (R01248, EC 1.5.1.2). Catalysed by pyrroline-5-carboxylate reductase: proC.
  L-Histidinol => L-Histidine. L-Histidinol + 2 NAD+ + H2O <=> L-Histidine + 2 NADH + 2 H+ (R01158, EC 1.1.1.23). Catalysed by histidinol dehydrogenase: hisD.
  L-Leucine <=> 4-Methyl-2-oxopentanoate. L-Leucine + 2-Oxoglutarate <=> 4-Methyl-2-oxopentanoate + L-Glutamate (R01090, EC 2.6.1.42). Catalysed by branched-chain amino acid aminotransferase: ilvE.

Name of this pathway: Biosynthesis of amino acids - Francisella frigiditurris
KEGG pathway frc01230
Class: Pathway map

[Modules complete in this genome]
  Valine/isoleucine biosynthesis, pyruvate => valine / 2-oxobutanoate => isoleucine (M00019)
  Serine biosynthesis, glycerate-3P => serine (M00020)
  Shikimate pathway, phosphoenolpyruvate + erythrose-4P => chorismate (M00022)
  Tryptophan biosynthesis, chorismate => tryptophan (M00023)
  Histidine biosynthesis, PRPP => histidine (M00026)
  Cysteine biosynthesis, homocysteine + serine => cysteine (M00338)
  Citrate cycle, first carbon oxidation, oxaloacetate => 2-oxoglutarate (M00010)
  Glycolysis, core module involving three-carbon compounds (M00002)
  PRPP biosynthesis, ribose-5P => PRPP (M00005)
  Pentose phosphate pathway, non-oxidative phase, fructose-6P => ribose-5P (M00007)
  Proline biosynthesis, glutamate => proline (M00015)
  Threonine biosynthesis, aspartate => homoserine => threonine (M00018)
  Leucine biosynthesis, 2-oxoisovalerate => 2-oxoisocaproate (M00432)
  Arginine biosynthesis, ornithine => arginine (M00844)
